One subsystem of Lactobacillus sucicola DSM 21376 = JCM 15457 (Tjmoutinho/Lactobacillus), a genome-scale metabolic model of Liquorilactobacillus sucicola DSM 21376 = JCM 15457: 4 reactions and 7 genes.
The model file names no subsystems; reactions are grouped by the subsystem or pathway that their identifiers have in BiGG, VMH, KEGG or MetaCyc, so a group may be only a fragment of its pathway.

1. 3-phospho-D-glyceroyl-phosphate:alpha-D-glucose-1-phosphate 6-phosphotransferase, EC 2.7.1.106
   H+ + Glucose-1-phosphate + 1,3-Bisphospho-D-glycerate <=> 3-Phosphoglycerate + alpha-D-glucose-1,6-biphosphate  (cytosol)
   Genes: 1423806_._3_._peg_._2020

2. alpha,alpha-Trehalose-6-phosphate phosphoglucohydrolase, EC 3.2.1.122, 3.2.1.93
   H2O + Trehalose 6-phosphate <=> D-Glucose + D-glucose-6-phosphate  (cytosol)
   Genes: 1423806_._3_._peg_._149 or 1423806_._3_._peg_._649

3. Maltodextrin glucosidase (maltotriose), EC 2.4.1.8, 3.2.1.20
   H2O + Amylotriose <=> D-Glucose + Maltose  (cytosol)
   Genes: 1423806_._3_._peg_._157 or 1423806_._3_._peg_._1915 or 1423806_._3_._peg_._559

4. maltose glucohydrolase, EC 3.2.1.20
   H2O + Maltose => 2 D-Glucose  (cytosol)
   Genes: (1423806_._3_._peg_._157 or 1423806_._3_._peg_._1915 or 1423806_._3_._peg_._559) or 1423806_._3_._peg_._602

Genes: 1423806_._3_._peg_._157, 1423806_._3_._peg_._1915, 1423806_._3_._peg_._559, 1423806_._3_._peg_._602, 1423806_._3_._peg_._2020, 1423806_._3_._peg_._149, 1423806_._3_._peg_._649

Subsystem: Starch and sucrose metabolism